maripaludis_filled_KBase_model (PriceLab/probannopy): Drug metabolism - cytochrome P450
Organism: an organism or community that the file does not name
3 reactions and 1 gene.
The model file names no subsystems; reactions are grouped by the subsystem or pathway that their identifiers have in BiGG, VMH, KEGG or MetaCyc, so a group may be only a fragment of its pathway.

1. 4-hydroxy-5-phenyltetrahydro-1,3-oxazin-2-one:NAD+ oxidoreductase (rxn11838_c0), EC 1.1.1.1
   NAD + 4-Hydroxy-5-phenyltetrahydro-1,3-oxazin-2-one ⇌ NADH + H+ + 5-Phenyl-1,3-oxazinane-2,4-dione  (cytosol_0)
   Genes: kb|g.575.peg.1457

2. alcophosphamide:NAD+ oxidoreductase (rxn11809_c0), EC 1.1.1.1
   NADH + H+ + Aldophosphamide ⇌ NAD + Alcophosphamide  (cytosol_0)
   Genes: kb|g.575.peg.1457

3. 2-phenyl-1,3-propanediol monocarbamate:NAD+ oxidoreductase (rxn11834_c0), EC 1.1.1.1
   NAD + 2-Phenyl-1,3-propanediol monocarbamate ⇌ NADH + H+ + 3-Carbamoyl-2-phenylpropionaldehyde  (cytosol_0)
   Genes: kb|g.575.peg.1457